Path2Models BMID000000141228: Glycerolipid metabolism
Organism: Staphylococcus aureus (strain MSSA476)
13 reactions and 15 genes.
The model assigns no subsystems; reactions are grouped by the KEGG pathway of their KEGG reaction, so a group may be only a fragment of its pathway. Arrows are two-way because the pipeline did not curate directions.

1. ATP:(R)-glycerate 3-phosphotransferase, EC 2.7.1.31
   H(+) + 3-phospho-D-glycerate + ADP <-> D-glycerate + ATP  (intracellular)
   Genes: SAS0707 or SAS2324

2. D-Glyceraldehyde:NAD+ oxidoreductase, EC 1.2.1.3
   H2O + D-glyceraldehyde + NAD(+) <-> 2 H(+) + NADH(2-) + D-glycerate  (intracellular)
   Genes: SAS0142 or SAS1844 or SAS2025

3. triacylglycerol acylhydrolase, EC 3.1.1.3, 3.1.1.34, 3.1.1.79
   H2O + a triacylglycerol <-> H(+) + 1,2-diacyl-sn-glycerol + fatty acid anion  (intracellular)
   Genes: SAS0297 or SAS2556

4. UDPglucose:1,2-diacylglycerol 3-D-glucosyltransferase, EC 2.4.1.157
   H(+) + UDP + 3-D-Glucosyl-1,2-diacylglycerol <-> UDP-D-glucose(2-) + 1,2-diacyl-sn-glycerol  (intracellular)
   Genes: SAS0886

5. 1,2-diacyl-sn-glycerol acylhydrolase, EC 3.1.1.-, 3.1.1.3, 3.1.1.79
   H2O + 1,2-diacyl-sn-glycerol <-> H(+) + a monoacylglycerol + fatty acid anion  (intracellular)
   Genes: SAS0297 or SAS2556

6. ATP:1,2-diacylglycerol 3-phosphotransferase, EC 2.7.1.107
   H(+) + a 1,2-diacylglycerol-3-phosphate + ADP <-> ATP + 1,2-diacyl-sn-glycerol  (intracellular)
   Genes: SAS1507

7. 1,2-diacyl-sn-glycerol 3-phosphate phosphohydrolase, EC 3.1.3.4, 3.1.3.81
   1,2-diacyl-sn-glycerol + phosphate <-> a 1,2-diacylglycerol-3-phosphate + H2O  (intracellular)
   Genes: SAS1507

8. acyl-CoA:1-acyl-sn-glycerol-3-phosphate 2-O-acyltransferase, EC 2.3.1.51
   a 1,2-diacylglycerol-3-phosphate + CoA <-> 1-acyl-sn-glycerol 3-phosphate + acyl-CoA  (intracellular)
   Genes: SAS1653

9. acyl-CoA:sn-glycerol-3-phosphate 1-O-acyltransferase, EC 2.3.1.15
   CoA + 1-acyl-sn-glycerol 3-phosphate <-> acyl-CoA + sn-glycerol 3-phosphate(2-)  (intracellular)
   Genes: SAS1163 or SAS1293

10. acyl-CoA:1,2-diacyl-sn-glycerol O-acyltransferase, EC 2.3.1.20
   CoA + a triacylglycerol <-> acyl-CoA + 1,2-diacyl-sn-glycerol  (intracellular)
   Genes: SAS0297 or SAS2556

11. ATP:glycerol 3-phosphotransferase, EC 2.7.1.30
   H(+) + sn-glycerol 3-phosphate(2-) + ADP <-> ATP + alditol  (intracellular)
   Genes: SAS1233

12. sn-glycerol-3-phosphate phosphohydrolase, EC 3.1.3.21
   H2O + sn-glycerol 3-phosphate(2-) <-> alditol + phosphate  (intracellular)
   Genes: SAS1233

13. ATP:glycerone phosphotransferase, EC 2.7.1.29
   H(+) + ADP + glycerone phosphate <-> ATP + glycerone  (intracellular)
   Genes: SAS0615 or SAS0616

Genes: SAS0707, SAS2324, SAS0297, SAS2556, SAS0886, SAS1653, SAS1163, SAS1293, SAS0615, SAS0616, SAS1233, SAS0142, SAS1844, SAS2025, SAS1507